# Cardiolipin Biosynthesis CL(14:0/i-18:0/21:0/a-25:0) (SMP0204027)

Organism: Homo sapiens
Category: Metabolite Pathway / Metabolic

## Description
Cardiolipin (CL) is an important component of the inner mitochondrial membrane where it constitutes about 20% of the total lipid composition. It is essential for the optimal function of numerous enzymes that are involved in mitochondrial energy metabolism (Wikipedia). Cardiolipin biosynthesis occurs mainly in the mitochondria, but there also exists an alternative synthesis route for CDP-diacylglycerol that takes place in the endoplasmic reticulum. This second route may supplement this pathway. All membrane-localized enzymes are coloured dark green in the image. First, dihydroxyacetone phosphate (or glycerone phosphate) from glycolysis is used by the cytosolic enzyme glycerol-3-phosphate dehydrogenase [NAD(+)] to synthesize sn-glycerol 3-phosphate. Second, the mitochondrial outer membrane enzyme glycerol-3-phosphate acyltransferase esterifies an acyl-group to the sn-1 position of sn-glycerol 3-phosphate to form 1-acyl-sn-glycerol 3-phosphate (lysophosphatidic acid or LPA). Third, the enzyme 1-acyl-sn-glycerol-3-phosphate acyltransferase converts LPA into phosphatidic acid (PA or 1,2-diacyl-sn-glycerol 3-phosphate) by esterifying an acyl-group to the sn-2 position of the glycerol backbone. PA is then transferred to the inner mitochondrial membrane to continue cardiolipin synthesis. Fourth, magnesium-dependent phosphatidate cytidylyltransferase catalyzes the conversion of PA into CDP-diacylglycerol. Fifth, CDP-diacylglycerol--glycerol-3-phosphate 3-phosphatidyltransferase synthesizes phosphatidylglycerophosphate (PGP). Sixth, phosphatidylglycerophosphatase and protein-tyrosine phosphatase dephosphorylates PGP to form phosphatidylglycerol (PG). Last, cardiolipin synthase catalyzes the synthesis of cardiolipin by transferring a phosphatidyl group from a second CDP-diacylglycerol to PG. It requires a divalent metal cation cofactor.

## References
PMID 16678169, PMID 21173190, PMID 22409430, PMID 16460752, PMID 24549054, PMID 7772607, PMID 14702039, PMID 17974005